One subsystem of MEint1363_SEED_model (celawson87/reverseEcology), a genome-scale metabolic model of an organism or community that the file does not name: 33 reactions and 16 genes.
The model file names no subsystems; reactions are grouped by the subsystem or pathway that their identifiers have in BiGG, VMH, KEGG or MetaCyc, so a group may be only a fragment of its pathway.

1. Deoxyadenosine aminohydrolase, EC 3.5.4.4
   Deoxyadenosine + H+ + H2O => NH3 + Deoxyinosine  (cytosol_0)
   Genes: MEint1363_CDS_77 or MEint1363_CDS_68

2. Deoxyinosine:orthophosphate ribosyltransferase, EC 2.4.2.4
   H+ + Deoxyinosine + Phosphate <=> HYXN + deoxyribose-1-phosphate  (cytosol_0)
   Genes: MEint1363_CDS_60

3. IMP:pyrophosphate phosphoribosyltransferase, EC 2.4.2.8
   HYXN + PRPP => IMP + PPi  (cytosol_0)
   Genes: MEint1363_CDS_929

4. IMP 1,2-hydrolase (decyclizing), EC 3.5.4.10
   IMP + H2O <=> FAICAR  (cytosol_0)
   Genes: MEint1363_CDS_92 and MEint1363_CDS_92

5. 10-Formyltetrahydrofolate:5'-phosphoribosyl-5-amino-4-, EC 2.1.2.3
   10-Formyltetrahydrofolate + AICAR <=> Tetrahydrofolate + FAICAR  (cytosol_0)
   Genes: MEint1363_CDS_92 and MEint1363_CDS_92

6. IMP:NAD+ oxidoreductase, EC 1.1.1.205
   IMP + H2O + NAD <=> H+ + XMP + NADH  (cytosol_0)
   Genes: MEint1363_CDS_355 or MEint1363_CDS_354

7. Inosine ribohydrolase, EC 3.2.2.8
   Inosine + H2O <=> HYXN + D-Ribose  (cytosol_0)
   Genes: MEint1363_CDS_74 or MEint1363_CDS_65

8. Adenosine ribohydrolase, EC 3.2.2.8
   H2O + Adenosine <=> D-Ribose + Adenine  (cytosol_0)
   Genes: MEint1363_CDS_74 or MEint1363_CDS_65

9. Guanosine ribohydrolase, EC 3.2.2.8
   H2O + Guanosine <=> Guanine + D-Ribose  (cytosol_0)
   Genes: MEint1363_CDS_74 or MEint1363_CDS_65

10. Xanthosine ribohydrolase, EC 3.2.2.8
   H2O + Xanthosine <=> D-Ribose + XAN  (cytosol_0)
   Genes: MEint1363_CDS_74 or MEint1363_CDS_65

11. Xanthosine:orthophosphate ribosyltransferase, EC 2.4.2.1
   H+ + Xanthosine + Phosphate <=> Ribose 1-phosphate + XAN  (cytosol_0)
   Genes: MEint1363_CDS_60

12. XMP:pyrophosphate phosphoribosyltransferase, EC 2.4.2.22
   XAN + PRPP => XMP + PPi  (cytosol_0)
   Genes: MEint1363_CDS_929

13. Adenosine:orthophosphate ribosyltransferase, EC 2.4.2.1
   H+ + Adenosine + Phosphate <=> Ribose 1-phosphate + Adenine  (cytosol_0)
   Genes: MEint1363_CDS_60

14. AMP:pyrophosphate phosphoribosyltransferase, EC 2.4.2.7
   Adenine + PRPP => AMP + PPi  (cytosol_0)
   Genes: MEint1363_CDS_776

15. Deoxyadenosine:orthophosphate ribosyltransferase, EC 2.4.2.4
   Deoxyadenosine + H+ + Phosphate <=> Adenine + deoxyribose-1-phosphate  (cytosol_0)
   Genes: MEint1363_CDS_60

16. Deoxyguanosine:orthophosphate ribosyltransferase, EC 2.4.2.4
   H+ + Phosphate + Deoxyguanosine <=> Guanine + deoxyribose-1-phosphate  (cytosol_0)
   Genes: MEint1363_CDS_60

17. GMP:pyrophosphate phosphoribosyltransferase, EC 2.4.2.7
   Guanine + PRPP => GMP + PPi  (cytosol_0)
   Genes: MEint1363_CDS_929

18. ATP:(d)GMP phosphotransferase, EC 2.7.4.8
   ATP + GMP <=> ADP + GDP  (cytosol_0)
   Genes: MEint1363_CDS_796

19. guanosine:orthophosphate ribosyltransferase, EC 2.4.2.15
   H+ + Phosphate + Guanosine <=> Ribose 1-phosphate + Guanine  (cytosol_0)
   Genes: MEint1363_CDS_60

20. inosine:orthophosphate ribosyltransferase, EC 2.4.2.15
   Inosine + H+ + Phosphate <=> Ribose 1-phosphate + HYXN  (cytosol_0)
   Genes: MEint1363_CDS_60

21. ATP:nucleoside-diphosphate phosphatransferase, EC 2.7.4.6
   ATP + dADP <=> dATP + ADP  (cytosol_0)
   Genes: MEint1363_CDS_213

22. ATP:GTP 3'-pyrophosphotransferase, EC 2.7.6.5
   ATP + GTP <=> AMP + Guanosine 5'-triphosphate,3'-diphosphate  (cytosol_0)
   Genes: MEint1363_CDS_821

23. ATP:adenosine 5'-phosphotransferase, EC 2.7.1.20
   ATP + Adenosine <=> AMP + ADP  (cytosol_0)
   Genes: MEint1363_CDS_433

24. Adenosine aminohydrolase, EC 3.5.4.4
   H+ + H2O + Adenosine => Inosine + NH3  (cytosol_0)
   Genes: MEint1363_CDS_77 or MEint1363_CDS_68

25. ATP:nucleoside-diphosphate phosphatransferase, EC 2.7.4.6
   ATP + IDP <=> ITP + ADP  (cytosol_0)
   Genes: MEint1363_CDS_213

26. 1-(5-Phospho-D-ribosyl)-5-amino-4-imidazolecarboxylate carboxy-lyase, EC 4.1.1.21
   5'-Phosphoribosyl-4-carboxy-5-aminoimidazole + H+ => CO2 + AIR  (cytosol_0)
   Genes: MEint1363_CDS_54

27. ATP:(d)GMP phosphotransferase, EC 2.7.4.8
   dGMP + ATP <=> dGDP + ADP  (cytosol_0)
   Genes: MEint1363_CDS_796

28. ATP:nucleoside-diphosphate phosphatransferase, EC 2.7.4.6
   ATP + dGDP <=> dGTP + ADP  (cytosol_0)
   Genes: MEint1363_CDS_213

29. dGTP triphosphohydrolase, EC 3.1.5.1
   dGTP + H2O <=> H+ + Deoxyguanosine + Triphosphate  (cytosol_0)
   Genes: MEint1363_CDS_278

30. ATP:nucleoside-diphosphate phosphatransferase, EC 2.7.4.6
   ATP + GDP <=> GTP + ADP  (cytosol_0)
   Genes: MEint1363_CDS_213

31. ATP phosphohydrolase (protein-secreting), EC 3.6.3.50
   ATP + H2O => H+ + Phosphate + ADP  (cytosol_0)
   Genes: unknown gene

32. rxn04457
   H+ + 5-Hydroxy-2-oxo-4-ureido-2,5-dihydro-1H-imidazole-5-carboxylate => CO2 + (R)-Allantoin  (cytosol_0)
   Genes: unknown gene

33. rxn04456, EC 4.1.1.-
   H+ + 5-Hydroxy-2-oxo-4-ureido-2,5-dihydro-1H-imidazole-5-carboxylate => Allantoin + CO2  (cytosol_0)
   Genes: unknown gene

Subsystem: Purine metabolism